One subsystem of Lreu_ATCC53608 (Lactobacillus_reuteri_MM41A_GEM), a genome-scale metabolic model of Limosilactobacillus reuteri: 3 reactions and 5 genes.
The model file names no subsystems; reactions are grouped by the subsystem or pathway that their identifiers have in BiGG, VMH, KEGG or MetaCyc, so a group may be only a fragment of its pathway.

1. Acid phosphatase (FMN), EC 3.1.3.102, 3.1.3.2
   FMN + H2O → Phosphate + Riboflavin  (cytosol)
   Genes: b0446_missing or b3812_missing or LRATCC53608_RS06965
   Rhea 35587, 35588; KEGG R00548; MetaNetX MNXR95393

2. GTP cyclohydrolase II
   GTP + 3 H2O → 2 5 Diamino 6 hydroxy 4 5 phosphoribosylamino pyrimidine + Formate + 2 H+ + Diphosphate  (cytosol)
   Genes: LRATCC53608_RS05520
   MetaNetX MNXR100454

3. Diaminohydroxyphosphoribosylaminopyrimidine deaminase
   2 5 Diamino 6 hydroxy 4 5 phosphoribosylamino pyrimidine + H2O + H+ → 5-Amino-6-(5'-phosphoribosylamino)uracil + Ammonium  (cytosol)
   Genes: LRATCC53608_RS05530
   MetaNetX MNXR97430

Genes: b0446_missing, b3812_missing, LRATCC53608_RS06965, LRATCC53608_RS05530, LRATCC53608_RS05520

Subsystem: Riboflavin metabolism